C-fixation in an organism or community that the file does not name
Subsystem of tpj13081 (desmondlun/MOST), a genome-scale metabolic model of an organism or community that the file does not name. It holds 3 reactions.

1. phosphoribulokinase (PRK)
   ATP + Ribulose-5P → ADP + H+ + Ribulose 1,5-bisphosphate  (compartment p)

2. Rubisco (RUBISCO)
   CO2 + H2O + Ribulose 1,5-bisphosphate → 2 Glycerate 3P (3-Phospho-D-glycerate) + 2 H+  (compartment p)

3. triose-phosphate isomerase (TPI_P)
   Glyceraldehyde 3P, 3-phosphoglycerate ⇌ Glycerone-P (dihydroxyacetone phosphate, DHAP)  (compartment p)